One subsystem of AGORA2 Staphylococcus aureus M0571, a genome-scale metabolic model of Staphylococcus aureus M0571, version 2.01: 23 reactions and 14 genes.

1. Carbamoyl-Phosphate Synthase (Glutamine-Hydrolysing), EC 6.3.5.5
   2 ATP + L-glutamine + Water + Bicarbonate => 2 ADP + Carbamoyl phosphate + L-glutamate + 2 proton + hydrogenphosphate  (cytosol)
   Genes: 1158536.3.2165_4.peg or 1158536.3.2166_1.peg

2. aspartate carbamoyltransferase, EC 2.1.3.2
   L-aspartate + Carbamoyl phosphate => N-Carbamoyl-L-aspartate + proton + hydrogenphosphate  (cytosol)
   Genes: 1158536.3.2163_5.peg

3. Dihydroorotase, EC 3.5.2.3
   (S)-dihydroorotate + Water <=> N-Carbamoyl-L-aspartate + proton  (cytosol)
   Genes: 1158536.3.2164_6.peg

4. CTP Synthase (Glutamine), EC 6.3.4.2
   ATP + L-glutamine + Water + UTP => ADP + CTP + L-glutamate + 2 proton + hydrogenphosphate  (cytosol)
   Genes: 1158536.3.451_19.peg

5. dihydoorotic acid dehydrogenase (quinone8), EC 1.3.5.2
   (S)-dihydroorotate + Ubiquinone-8 => Orotate + Ubiquinol-8  (cytosol)
   Genes: 1158536.3.907_12.peg

6. Orotidine-5-phosphate pyrophosphate phosphoribosyltransferase, EC 2.4.2.10
   Orotate + 5-Phospho-alpha-D-ribose 1-diphosphate => Orotidine 5-phosphate + Diphosphate  (cytosol)
   Genes: 1158536.3.2168_13.peg

7. Orotidine-5-Phosphate Decarboxylase, EC 4.1.1.23
   proton + Orotidine 5-phosphate => Carbon dioxide + UMP  (cytosol)
   Genes: 1158536.3.2167_14.peg

8. dihydroorotic acid (menaquinone-8), EC 1.3.5.2
   (S)-dihydroorotate + Menaquinone 8 => Menaquinol 8 + Orotate  (cytosol)
   Genes: 1158536.3.907_12.peg

9. Uridine Kinase (ATP:Uridine), EC 2.7.1.213, 2.7.1.48
   ATP + Uridine => ADP + proton + UMP  (cytosol)
   Genes: UIK_RS17655

10. cytidine kinase (dCTP:Cytidine), EC 2.7.1.48
   Cytidine + dCTP => CMP + dCDP + proton  (cytosol)
   Genes: UIK_RS17655

11. cytidine kinase (dUTP:Cytidine), EC 2.7.1.48
   Cytidine + dUTP => CMP + dUDP + proton  (cytosol)
   Genes: UIK_RS17655

12. cytidine kinase (dATP:Cytidine), EC 2.7.1.48
   Cytidine + dATP => CMP + dADP + proton  (cytosol)
   Genes: UIK_RS17655

13. cytidine kinase (dGTP:Cytidine), EC 2.7.1.48
   Cytidine + dGTP => CMP + dGDP + proton  (cytosol)
   Genes: UIK_RS17655

14. cytidine kinase (dTTP:Cytidine), EC 2.7.1.48
   Cytidine + dTTP => CMP + dTDP + proton  (cytosol)
   Genes: UIK_RS17655

15. uridine kinase (GTP:Uridine), EC 2.7.1.48
   GTP + Uridine => GDP + proton + UMP  (cytosol)
   Genes: UIK_RS17655

16. uridine kinase (ITP:Uridine), EC 2.7.1.48
   ITP(3-) + Uridine => proton + IDP(3-) + UMP  (cytosol)
   Genes: UIK_RS17655

17. uridine kinase (UTP:Uridine), EC 2.7.1.48
   Uridine + UTP => proton + UDP + UMP  (cytosol)
   Genes: UIK_RS17655

18. uridine kinase (dCTP:Uridine), EC 2.7.1.48
   dCTP + Uridine => dCDP + proton + UMP  (cytosol)
   Genes: UIK_RS17655

19. uridine kinase (dUTP:Uridine), EC 2.7.1.48
   dUTP + Uridine => dUDP + proton + UMP  (cytosol)
   Genes: UIK_RS17655

20. uridine kinase (dATP:Uridine), EC 2.7.1.48
   dATP + Uridine => dADP + proton + UMP  (cytosol)
   Genes: UIK_RS17655

21. uridine kinase (dGTP:Uridine), EC 2.7.1.48
   dGTP + Uridine => dGDP + proton + UMP  (cytosol)
   Genes: UIK_RS17655

22. uridine kinase (dTTP:Uridine), EC 2.7.1.48
   dTTP + Uridine => dTDP + proton + UMP  (cytosol)
   Genes: UIK_RS17655

23. yUMP synthetase, EC 4.2.1.70
   alpha-D-Ribose 5-phosphate + uracil <=> Water + Pseudouridine 5-phosphate  (cytosol)
   Genes: (UIK_RS15695 and UIK_RS06930) or (UIK_RS17075 and unknown genes and UIK_RS04560 and UIK_RS15035 and unknown gene)

Subsystem: Pyrimidine synthesis